Riboflavin metabolism - Mycobacterium tuberculosis 7199-99
KEGG pathway mtub00740
Organism: Mycobacterium tuberculosis 7199-99 (Prokaryotes > Bacteria > Actinomycetota > Mycobacterium)
The steps and any description are KEGG's general ones. This genome's genes are matched to them by orthology.
Only part of this genome's gene assignments is listed here.
Class: Metabolism > Metabolism of cofactors and vitamins

Riboflavin biosynthesis, plants and bacteria, GTP => riboflavin/FMN/FAD (module M00125, partly present):
(1) GTP => 2,5-Diamino-6-(5-phospho-D-ribosylamino)pyrimidin-4(3H)-one. GTP + 4 H2O <=> Formate + 2,5-Diamino-6-(5-phospho-D-ribosylamino)pyrimidin-4(3H)-one + 2 Orthophosphate (R00425, EC 3.5.4.25). Catalysed by 3,4-dihydroxy 2-butanone 4-phosphate synthase / GTP cyclohydrolase II: MT7199_1446, MT7199_1966.
(2) 2,5-Diamino-6-(5-phospho-D-ribosylamino)pyrimidin-4(3H)-one => 5-Amino-6-(5'-phosphoribosylamino)uracil. 2,5-Diamino-6-(5-phospho-D-ribosylamino)pyrimidin-4(3H)-one + H2O <=> 5-Amino-6-(5'-phosphoribosylamino)uracil + Ammonia (R03459, EC 3.5.4.26). Catalysed by diaminohydroxyphosphoribosylaminopyrimidine deaminase / 5-amino-6-(5-phosphoribosylamino)uracil reductase: ribG (MT7199_1440).
(3) 5-Amino-6-(5'-phosphoribosylamino)uracil => 5-Amino-6-(5'-phospho-D-ribitylamino)uracil. 5-Amino-6-(5'-phospho-D-ribitylamino)uracil + NADP+ <=> 5-Amino-6-(5'-phosphoribosylamino)uracil + NADPH + H+ (R03458, EC 1.1.1.193). Catalysed by diaminohydroxyphosphoribosylaminopyrimidine deaminase / 5-amino-6-(5-phosphoribosylamino)uracil reductase: ribG.
(4) 5-Amino-6-(5'-phospho-D-ribitylamino)uracil => 5-Amino-6-(1-D-ribitylamino)uracil. Reaction R07280.
(5) New starting compound: D-Ribulose 5-phosphate => L-3,4-Dihydroxybutan-2-one 4-phosphate. D-Ribulose 5-phosphate <=> L-3,4-Dihydroxybutan-2-one 4-phosphate + Formate (R07281, EC 4.1.99.12). Catalysed by 3,4-dihydroxy 2-butanone 4-phosphate synthase / GTP cyclohydrolase II: MT7199_1446, MT7199_1966.
(6) 5-Amino-6-(1-D-ribitylamino)uracil + L-3,4-Dihydroxybutan-2-one 4-phosphate => 6,7-Dimethyl-8-(D-ribityl)lumazine. 5-Amino-6-(1-D-ribitylamino)uracil + L-3,4-Dihydroxybutan-2-one 4-phosphate <=> 6,7-Dimethyl-8-(D-ribityl)lumazine + 2 H2O + Orthophosphate (R04457, EC 2.5.1.78). Catalysed by 6,7-dimethyl-8-ribityllumazine synthase: ribH (MT7199_1447).
(7) 6,7-Dimethyl-8-(D-ribityl)lumazine => Riboflavin. 2 6,7-Dimethyl-8-(D-ribityl)lumazine <=> Riboflavin + 5-Amino-6-(1-D-ribitylamino)uracil (R00066, EC 2.5.1.9). Catalysed by riboflavin synthase: MT7199_1443.
(8) Riboflavin => FMN. ATP + Riboflavin <=> ADP + FMN (R00549, EC 2.7.1.26). Catalysed by riboflavin kinase / FMN adenylyltransferase: ribF (MT7199_2819).
(9) FMN => FAD. ATP + FMN <=> Diphosphate + FAD (R00161, EC 2.7.7.2). Catalysed by riboflavin kinase / FMN adenylyltransferase: ribF.

Further reactions:
* Reduced FMN => Dimethylbenzimidazole. Reduced FMN + Oxygen <=> Dimethylbenzimidazole + D-Erythrose 4-phosphate + H2O (R09083, EC 1.13.11.79). Catalysed by 5,6-dimethylbenzimidazole synthase: MT7199_0312.
